# Metabolic pathways - Primulina eburnea (part 10 of 12)
KEGG pathway pebu01100
Organism: Primulina eburnea (Eukaryotes > Plants > Eudicots > African violet family)
The steps and any description are KEGG's general ones. This genome's genes are matched to them by orthology.

## Further reactions
Links Enzyme N6-(lipoyl)lysine + 4-Methyl-2-oxopentanoate and [Dihydrolipoyllysine-residue (2-methylpropanoyl)transferase] S-(3-methylbutanoyl)dihydrolipoyllysine. 4-Methyl-2-oxopentanoate + Enzyme N6-(lipoyl)lysine <=> [Dihydrolipoyllysine-residue (2-methylpropanoyl)transferase] S-(3-methylbutanoyl)dihydrolipoyllysine + CO2 (R01702, EC 1.2.4.4). Catalysed by 2-oxoisovalerate dehydrogenase E1 component subunit alpha: 140805992, 140807517, 140816561; 2-oxoisovalerate dehydrogenase E1 component subunit beta: 140839355.
(22S)-22-Hydroxycampest-4-en-3-one <=> Campest-4-en-3-one. Campest-4-en-3-one + Oxygen + [Reduced NADPH---hemoprotein reductase] <=> (22S)-22-Hydroxycampest-4-en-3-one + [Oxidized NADPH---hemoprotein reductase] + H2O (R07452, EC 1.14.14.178). Catalysed by steroid 22S-hydroxylase: 140841697; steroid 22S-hydroxylase: 140814479, 140837620.
22alpha-Hydroxy-5alpha-campestan-3-one <=> 5alpha-Campestan-3-one. 5alpha-Campestan-3-one + Oxygen + [Reduced NADPH---hemoprotein reductase] <=> 22alpha-Hydroxy-5alpha-campestan-3-one + [Oxidized NADPH---hemoprotein reductase] + H2O (R07453, EC 1.14.14.178). Catalysed by steroid 22S-hydroxylase: 140841697; steroid 22S-hydroxylase: 140814479, 140837620.
5alpha-Campestan-3-one <=> Campest-4-en-3-one. Campest-4-en-3-one + NADPH + H+ <=> 5alpha-Campestan-3-one + NADP+ (R07429, EC 1.3.1.22). Catalysed by steroid 5-alpha-reductase: 140818042.
6-Deoxoteasterone <=> 6-Deoxocathasterone. 6-Deoxocathasterone + Oxygen <=> 6-Deoxoteasterone + H2O (R07448, EC 1.14.-.-). Catalysed by 3-epi-6-deoxocathasterone 23-monooxygenase: 140803053; 3-epi-6-deoxocathasterone 23-monooxygenase: 140803974.
3-Dehydro-6-deoxoteasterone <=> 6-Deoxoteasterone. 6-Deoxoteasterone + [Reduced NADPH---hemoprotein reductase] + Oxygen <=> 3-Dehydro-6-deoxoteasterone + [Oxidized NADPH---hemoprotein reductase] + 2 H2O (R12965, EC 1.14.19.79). Catalysed by 3beta,22alpha-dihydroxysteroid 3-dehydrogenase: 140804929, 140824769.
1,4-beta-D-Mannan <=> D-Mannose. 1,4-beta-D-Mannan + (n-1) H2O <=> n D-Mannose (R01332, EC 3.2.1.78). Catalysed by mannan endo-1,4-beta-mannosidase: 140803047, 140807808, 140811736, 140813891, 140816218, 140816731, 140828221, 140832668, 140838833.
GDP-mannose <=> GDP-L-gulose (R07672, EC 5.1.3.18). Catalysed by GDP-D-mannose 3', 5'-epimerase: 140827878.
GDP-L-gulose <=> GDP-L-galactose (R07673, EC 5.1.3.-). Catalysed by GDP-D-mannose 3', 5'-epimerase: 140827878.
Ascorbate <=> Dehydroascorbate. Oxygen + 2 Ascorbate <=> 2 Dehydroascorbate + 2 H2O (R00068, EC 1.10.3.3). Catalysed by L-ascorbate oxidase: 140806080, 140810026, 140820845, 140823038, 140823615, 140824714, 140833736, 140841290.
Ascorbate <=> Monodehydroascorbate. NAD+ + 2 Ascorbate <=> NADH + 2 Monodehydroascorbate + H+ (R00095, EC 1.6.5.4). Catalysed by monodehydroascorbate reductase (NADH): 140817364, 140831196, 140836257, 140839770, 140842613.
Ascorbate <=> Dehydroascorbate. Ascorbate + Hydrogen peroxide <=> Dehydroascorbate + 2 H2O (R00644, EC 1.11.1.11). Catalysed by L-ascorbate peroxidase: 140809451, 140811666, 140812071, 140813918, 140821903, 140830958, 140834059.
Ascorbate <=> Dehydroascorbate. Dehydroascorbate + 2 Glutathione <=> Glutathione disulfide + Ascorbate (R01108, EC 1.8.5.1). Catalysed by glutathione dehydrogenase/transferase: 140824301, 140834082.
Ascorbate <=> Monodehydroascorbate. 2 Ascorbate + Hydrogen peroxide <=> 2 Monodehydroascorbate + 2 H2O (R09540, EC 1.11.1.11). Catalysed by L-ascorbate peroxidase: 140809451, 140811666, 140812071, 140813918, 140821903, 140830958, 140834059.
Formate <=> CO2. Formate + NAD+ <=> H+ + CO2 + NADH (R00519, EC 1.17.1.9). Catalysed by formate dehydrogenase: 140836261, 140838144.
Oxalate <=> Oxalyl-CoA. ATP + Oxalate + CoA <=> AMP + Diphosphate + Oxalyl-CoA (R01558, EC 6.2.1.8). Catalysed by oxalate---CoA ligase: 140825995, 140841050.
4-Guanidinobutanamide <=> 4-Guanidinobutanoate. 4-Guanidinobutanamide + H2O <=> 4-Guanidinobutanoate + Ammonia (R03180, EC 3.5.1.4). Catalysed by amidase: 140807149, 140812340.
Indole <=> L-Tryptophan. L-Serine + Indole <=> L-Tryptophan + H2O (R00674, EC 4.2.1.20). Catalysed by tryptophan synthase alpha chain: 140831609; tryptophan synthase beta chain: 140822695, 140830819, 140833960, 140837768; tryptophan synthase beta chain: 140838121.
Pyridoxal phosphate <=> Pyridoxamine phosphate. Pyridoxamine phosphate + H2O + Oxygen <=> Pyridoxal phosphate + Ammonia + Hydrogen peroxide (R00277, EC 1.4.3.5). Catalysed by pyridoxamine 5'-phosphate oxidase: 140826555.
Pyridoxamine phosphate <=> Pyridoxamine. ATP + Pyridoxamine <=> ADP + Pyridoxamine phosphate (R02493, EC 2.7.1.35). Catalysed by pyridoxine kinase: 140836384, 140838274.
Pyridoxamine phosphate <=> Pyridoxamine. Pyridoxamine + Orthophosphate <=> Pyridoxamine phosphate + H2O (R02494, EC 3.1.3.74). Catalysed by pyridoxal phosphate phosphatase PHOSPHO2: 140803505, 140812822, 140818212, 140818657, 140819836.
D-Gluconic acid <=> 6-Phospho-D-gluconate. ATP + D-Gluconic acid <=> ADP + 6-Phospho-D-gluconate (R01737, EC 2.7.1.12). Catalysed by gluconokinase: 140813093, 140813799.
O-Phospho-L-serine <=> L-Cysteine. O-Phospho-L-serine + Hydrogen sulfide <=> L-Cysteine + Orthophosphate (R07274, EC 2.5.1.47). Catalysed by cysteine synthase: 140811584, 140812085, 140813832, 140814737, 140830686, 140830687, 140832932.
4-Amino-5-aminomethyl-2-methylpyrimidine <=> 4-Amino-5-hydroxymethyl-2-methylpyrimidine. 4-Amino-5-aminomethyl-2-methylpyrimidine + H2O <=> 4-Amino-5-hydroxymethyl-2-methylpyrimidine + Ammonia (R09993, EC 3.5.99.-). Catalysed by thiamine phosphate phosphatase / amino-HMP aminohydrolase: 140823529, 140840241.
Androstenedione <=> 5alpha-Androstane-3,17-dione. 5alpha-Androstane-3,17-dione + NADP+ <=> Androstenedione + NADPH + H+ (R10242, EC 1.3.1.22). Catalysed by 3-oxo-5-alpha-steroid 4-dehydrogenase 3 / polyprenol reductase: 140817716, 140828347.
Estrone <=> Estradiol-17beta. Estradiol-17beta + NAD+ <=> Estrone + NADH + H+ (R02352, EC 1.1.1.62). Catalysed by 17beta-estradiol 17-dehydrogenase / very-long-chain 3-oxoacyl-CoA reductase: 140807985, 140816628, 140826543.
Estriol <=> 16alpha-Hydroxyestrone. Estriol + NAD+ <=> 16alpha-Hydroxyestrone + NADH + H+ (R04681, EC 1.1.1.62). Catalysed by 17beta-estradiol 17-dehydrogenase / very-long-chain 3-oxoacyl-CoA reductase: 140807985, 140816628, 140826543.
Estriol <=> 16alpha-Hydroxyestrone. Estriol + NADP+ <=> 16alpha-Hydroxyestrone + NADPH + H+ (R04682, EC 1.1.1.62). Catalysed by 17beta-estradiol 17-dehydrogenase / very-long-chain 3-oxoacyl-CoA reductase: 140807985, 140816628, 140826543.
Estrone <=> Estradiol-17beta. Estradiol-17beta + NADP+ <=> Estrone + NADPH + H+ (R02353, EC 1.1.1.62). Catalysed by 17beta-estradiol 17-dehydrogenase / very-long-chain 3-oxoacyl-CoA reductase: 140807985, 140816628, 140826543.
Thymidine <=> dTMP. ATP + Thymidine <=> ADP + dTMP (R01567, EC 2.7.1.21). Catalysed by thymidine kinase: 140809447, 140836825.
dTMP <=> dTDP. dTDP + H2O <=> dTMP + Orthophosphate (R02092, EC 3.6.1.5). Catalysed by apyrase: 140809100; apyrase: 140820844.
dTDP <=> dTTP. dTTP + H2O <=> dTDP + Orthophosphate (R02095, EC 3.6.1.5). Catalysed by apyrase: 140809100; apyrase: 140820844.
dTTP <=> dTMP. dTTP + H2O <=> dTMP + Diphosphate (R11323, EC 3.6.1.9). Catalysed by ectonucleotide pyrophosphatase/phosphodiesterase family member 1/3: 140818068, 140825867.
Thymidine <=> dTMP. dTMP + H2O <=> Thymidine + Orthophosphate (R01569, EC 3.1.3.5, 3.1.3.89). Catalysed by 5'/3'-nucleotidase: 140829201, 140829202, 140830691, 140834924; 5'-deoxynucleotidase: 140805876, 140817021.
8-Amino-7-oxononanoate <=> 7,8-Diaminononanoate. Spermidine + 8-Amino-7-oxononanoate <=> N-(3-Aminopropyl)-4-aminobutanal + 7,8-Diaminononanoate (R13517, EC 2.6.1.127). Catalysed by bifunctional dethiobiotin synthetase / spermidine---8-amino-7-oxononanoate transaminase: 140818341.
7,8-Diaminononanoate <=> 8-Amino-7-(carboxyamino)nonanoate. 7,8-Diaminononanoate + CO2 <=> 8-Amino-7-(carboxyamino)nonanoate (R12933, EC 6.3.3.3). Catalysed by bifunctional dethiobiotin synthetase / spermidine---8-amino-7-oxononanoate transaminase: 140818341.
Biotin <=> Biotinyl-5'-AMP. ATP + Biotin <=> Diphosphate + Biotinyl-5'-AMP (R01074, EC 6.3.4.10, 6.3.4.11, 6.3.4.15, 6.3.4.9). Catalysed by biotin---protein ligase: 140819584.
Biotinyl-5'-AMP <=> Holo-[carboxylase]. Biotinyl-5'-AMP + Apo-[carboxylase] <=> AMP + Holo-[carboxylase] (R05145, EC 6.3.4.10, 6.3.4.11, 6.3.4.15, 6.3.4.9). Catalysed by biotin---protein ligase: 140819584.
Allantoate <=> (S)-Ureidoglycine. Allantoate + H2O <=> (S)-Ureidoglycine + Ammonia + CO2 (R02423, EC 3.5.3.9). Catalysed by allantoate deiminase: 140829157.
(S)-Ureidoglycine <=> (S)-Ureidoglycolate. (S)-Ureidoglycine + H2O <=> (S)-Ureidoglycolate + Ammonia (R05554, EC 3.5.3.26). Catalysed by (S)-ureidoglycine aminohydrolase: 140838604.
(S)-Ureidoglycolate <=> Ammonia + Glyoxylate. (S)-Ureidoglycolate + H2O <=> Glyoxylate + 2 Ammonia + CO2 (R00469, EC 3.5.1.116). Catalysed by ureidoglycolate amidohydrolase: 140821422.
Urea <=> HCO3-. Urea + 2 H2O <=> HCO3- + 2 Ammonia (R13420, EC 3.5.1.5). Catalysed by urease: 140835236.
HCO3- <=> CO2. HCO3- + H+ <=> CO2 + H2O (R10092, EC 4.2.1.1). Catalysed by carbonic anhydrase: 140806319, 140807236, 140813255, 140815179, 140816722, 140821583, 140826532, 140830333; carbonic anhydrase: 140803585, 140803762, 140809435, 140813213, 140826070, 140826717, 140828380, 140839753.
ADP-glucose <=> D-Glucose 1-phosphate. ADP-glucose + H2O <=> AMP + D-Glucose 1-phosphate (R00951, EC 3.6.1.21). Catalysed by ADP-sugar diphosphatase: 140828838.
Starch <=> Dextrin. Starch <=> Dextrin + Maltose (R02112, EC 3.2.1.1, 3.2.1.2). Catalysed by alpha-amylase: 140807874, 140808663, 140809160; beta-amylase: 140813342, 140821701, 140826588, 140826592, 140826593, 140827823, 140828915, 140834483, 140834660, 140838468.
Maltodextrin <=> Maltose. Maltodextrin + H2O <=> Maltose (R11262, EC 3.2.1.1, 3.2.1.2). Catalysed by alpha-amylase: 140807874, 140808663, 140809160; beta-amylase: 140813342, 140821701, 140826588, 140826592, 140826593, 140827823, 140828915, 140834483, 140834660, 140838468.
Maltose <=> D-Glucose. Maltose + H2O <=> 2 D-Glucose (R00028, EC 3.2.1.20). Catalysed by alpha-glucosidase: 140838647.
Maltose <=> D-Glucose. Amylose + n D-Glucose <=> n Maltose (R05196, EC 2.4.1.25). Catalysed by 4-alpha-glucanotransferase: 140802961, 140822492, 140837021, 140839479.
6-Pyruvoyltetrahydropterin <=> 6-Lactoyl-5,6,7,8-tetrahydropterin. 6-Lactoyl-5,6,7,8-tetrahydropterin + NADP+ <=> 6-Pyruvoyltetrahydropterin + NADPH + H+ (R04285, EC 1.1.1.184). Catalysed by carbonyl reductase 1: 140804988, 140819812, 140824574, 140831758, 140831759.
7,8-Dihydrobiopterin <=> Sepiapterin. 7,8-Dihydrobiopterin + NADP+ <=> Sepiapterin + NADPH + H+ (R02975, EC 1.1.1.184). Catalysed by carbonyl reductase 1: 140804988, 140819812, 140824574, 140831758, 140831759.
4a-Hydroxytetrahydrobiopterin <=> Dihydrobiopterin. 4a-Hydroxytetrahydrobiopterin <=> Dihydrobiopterin + H2O (R04734, EC 4.2.1.96). Catalysed by 4a-hydroxytetrahydrobiopterin dehydratase: 140804557, 140815038, 140825366.
Naringenin 7-O-beta-D-glucoside <=> Naringin. Naringenin 7-O-beta-D-glucoside + UDP-L-rhamnose <=> Naringin + UDP (R06820, EC 2.4.1.236). Catalysed by flavanone 7-O-glucoside 2''-O-beta-L-rhamnosyltransferase: 140808765, 140808937, 140810435, 140834450, 140834490.
Naringenin <=> Naringenin 7-O-beta-D-glucoside. Naringenin 7-O-beta-D-glucoside + H2O <=> Naringenin + beta-D-Glucose (R13081, EC 3.2.1.21). Catalysed by beta-glucosidase: 140808767, 140818220, 140821092, 140821226, 140825507, 140825779, 140832378, 140833433, 140833976, 140834101, 140838049, 140839345, 140840040, 140842366; beta-glucosidase: 140803336, 140812593, 140812595, 140822154.
Apigenin <=> Luteolin. Apigenin + [Reduced NADPH---hemoprotein reductase] + Oxygen <=> Luteolin + [Oxidized NADPH---hemoprotein reductase] + H2O (R06537, EC 1.14.14.82). Catalysed by flavonoid 3'-monooxygenase: 140807469, 140822925.
Apigenin <=> Naringenin. Naringenin + [Reduced NADPH---hemoprotein reductase] + Oxygen <=> Apigenin + [Oxidized NADPH---hemoprotein reductase] + 2 H2O (R12278, EC 1.14.19.76). Catalysed by flavone synthase II: 140809461.
Tyramine <=> 4-Hydroxyphenylacetaldehyde. Tyramine + H2O + Oxygen <=> 4-Hydroxyphenylacetaldehyde + Ammonia + Hydrogen peroxide (R02382, EC 1.4.3.21). Catalysed by primary-amine oxidase: 140811663, 140811664, 140811813, 140814730, 140819026, 140828867, 140828868, 140834619, 140834620, 140841243.
Very-long-chain acyl-CoA <=> Very-long-chain trans-2,3-dehydroacyl-CoA. Very-long-chain acyl-CoA + NADP+ <=> Very-long-chain trans-2,3-dehydroacyl-CoA + NADPH + H+ (R10828, EC 1.3.1.93). Catalysed by very-long-chain enoyl-CoA reductase: 140807690, 140817391.
1,3-Diaminopropane <=> 3-Aminopropanal. 1,3-Diaminopropane + Oxygen + H2O <=> 3-Aminopropanal + Ammonia + Hydrogen peroxide (R03139, EC 1.4.3.21). Catalysed by primary-amine oxidase: 140811663, 140811664, 140811813, 140814730, 140819026, 140828867, 140828868, 140834619, 140834620, 140841243.
(S)-4-Hydroxymandelonitrile <=> Dhurrin. Dhurrin + H2O <=> (S)-4-Hydroxymandelonitrile + beta-D-Glucose (R10035, EC 3.2.1.21). Catalysed by beta-glucosidase: 140803636, 140817205, 140824542, 140826695, 140829137, 140839192, 140840116, 140840118, 140841344, 140842913; beta-glucosidase: 140808767, 140818220, 140821092, 140821226, 140825507, 140825779, 140832378, 140833433, 140833976, 140834101, 140838049, 140839345, 140840040, 140842366; beta-glucosidase: 140803336, 140812593, 140812595, 140822154.
Sphinganine <=> Sphinganine 1-phosphate. ATP + Sphinganine <=> ADP + Sphinganine 1-phosphate (R02976, EC 2.7.1.91). Catalysed by sphingosine kinase: 140820565, 140829066.
Sphinganine 1-phosphate <=> Ethanolamine phosphate. Sphinganine 1-phosphate <=> Ethanolamine phosphate + Hexadecanal (R02464, EC 4.1.2.27). Catalysed by sphinganine-1-phosphate aldolase: 140829554.
Sphinganine <=> Dihydroceramide. Dihydroceramide + H2O <=> Fatty acid + Sphinganine (R06518, EC 3.5.1.23). Catalysed by dihydroceramidase: 140821539, 140827359, 140827780; neutral ceramidase: 140809063, 140828565, 140832615, 140834000.
Dihydroceramide <=> Phytoceramide. Dihydroceramide + 2 Ferrocytochrome b5 + Oxygen + 2 H+ <=> Phytoceramide + 2 Ferricytochrome b5 + H2O (R06526, EC 1.14.18.5). Catalysed by sphinganine C4-monooxygenase: 140809759, 140819778, 140820894, 140837150.
Sphinganine <=> Phytosphingosine. Sphinganine + 2 Ferrocytochrome b5 + Oxygen + 2 H+ <=> Phytosphingosine + 2 Ferricytochrome b5 + H2O (R06525, EC 1.14.18.5). Catalysed by sphinganine C4-monooxygenase: 140809759, 140819778, 140820894, 140837150.
Phytosphingosine <=> Phytoceramide. Phytoceramide + H2O <=> Fatty acid + Phytosphingosine (R06528, EC 3.5.1.23). Catalysed by neutral ceramidase: 140809063, 140828565, 140832615, 140834000.
N-Acylsphingosine <=> Ceramide 1-phosphate. ATP + N-Acylsphingosine <=> ADP + Ceramide 1-phosphate (R01495, EC 2.7.1.138). Catalysed by ceramide kinase: 140807685, 140821350.
N-Acylsphingosine <=> Sphingosine. Acyl-CoA + Sphingosine <=> CoA + N-Acylsphingosine (R01496, EC 2.3.1.291, 2.3.1.297). Catalysed by very-long-chain ceramide synthase: 140807737, 140830572, 140833942; ceramide synthase: 140813246, 140841878.
N-Acylsphingosine <=> Glucosylceramide. Glucosylceramide + H2O <=> D-Glucose + N-Acylsphingosine (R01498, EC 3.2.1.45). Catalysed by non-lysosomal glucosylceramidase: 140807679, 140809720, 140816257, 140829459, 140835161.
S-(Hydroxymethyl)glutathione <=> S-Formylglutathione. S-(Hydroxymethyl)glutathione + NAD+ <=> S-Formylglutathione + NADH + H+ (R06983, EC 1.1.1.284). Catalysed by S-(hydroxymethyl)glutathione dehydrogenase / alcohol dehydrogenase: 140807558, 140808012, 140816506, 140827955, 140830461.
S-Formylglutathione <=> Formate. S-Formylglutathione + H2O <=> Formate + Glutathione (R00527, EC 3.1.2.12). Catalysed by S-formylglutathione hydrolase: 140805148.
(GlcNAc)2 (Man)5 (Asn)1 <=> (GlcNAc)3 (Man)5 (Asn)1. UDP-N-acetyl-D-glucosamine + G00012 <=> UDP + G00013 (R05983, EC 2.4.1.101). Catalysed by alpha-1,3-mannosyl-glycoprotein beta-1,2-N-acetylglucosaminyltransferase: 140811826, 140814434.
D-Galacturonate <=> 1-Phospho-alpha-D-galacturonate. ATP + D-Galacturonate <=> ADP + 1-Phospho-alpha-D-galacturonate (R01980, EC 2.7.1.44). Catalysed by galacturonokinase: 140818548, 140825803.
Molybdoenzyme molybdenum cofactor <=> Thio-molybdenum cofactor. Molybdoenzyme molybdenum cofactor + L-Cysteine + Reduced acceptor + H+ <=> Thio-molybdenum cofactor + L-Alanine + H2O + Acceptor (R11583, EC 2.8.1.9). Catalysed by molybdenum cofactor sulfurtransferase: 140838874.
Dopamine <=> 3,4-Dihydroxyphenylacetaldehyde. Dopamine + H2O + Oxygen <=> 3,4-Dihydroxyphenylacetaldehyde + Ammonia + Hydrogen peroxide (R04300, EC 1.4.3.21). Catalysed by primary-amine oxidase: 140811663, 140811664, 140811813, 140814730, 140819026, 140828867, 140828868, 140834619, 140834620, 140841243.
gamma-L-Glutamyl-L-cysteine <=> 5-Oxoproline + L-Cysteine (R02743, EC 4.3.2.9). Catalysed by gamma-glutamylcyclotransferase, plant: 140816946, 140831109, 140837492.
5-Oxoproline <=> L-Glutamate. ATP + 5-Oxoproline + 2 H2O <=> ADP + Orthophosphate + L-Glutamate (R00251, EC 3.5.2.9). Catalysed by 5-oxoprolinase (ATP-hydrolysing): 140827756.
Propanoate <=> Propanoyl-CoA. ATP + Propanoate + CoA <=> AMP + Diphosphate + Propanoyl-CoA (R00925, EC 6.2.1.1). Catalysed by acetyl-CoA synthetase: 140806399.
D-Tagatose 6-phosphate <=> D-Tagatose 1,6-bisphosphate. D-Tagatose 6-phosphate + ATP <=> D-Tagatose 1,6-bisphosphate + ADP (R03236, EC 2.7.1.11). Catalysed by 6-phosphofructokinase 1: 140805194, 140807040, 140814798, 140818129, 140822341, 140825896, 140834385.
D-Tagatose 6-phosphate <=> D-Tagatose 1,6-bisphosphate. CTP + D-Tagatose 6-phosphate <=> CDP + D-Tagatose 1,6-bisphosphate (R03237, EC 2.7.1.11). Catalysed by 6-phosphofructokinase 1: 140805194, 140807040, 140814798, 140818129, 140822341, 140825896, 140834385.
D-Tagatose 6-phosphate <=> D-Tagatose 1,6-bisphosphate. UTP + D-Tagatose 6-phosphate <=> UDP + D-Tagatose 1,6-bisphosphate (R03238, EC 2.7.1.11). Catalysed by 6-phosphofructokinase 1: 140805194, 140807040, 140814798, 140818129, 140822341, 140825896, 140834385.
D-Tagatose 6-phosphate <=> D-Tagatose 1,6-bisphosphate. ITP + D-Tagatose 6-phosphate <=> IDP + D-Tagatose 1,6-bisphosphate (R03239, EC 2.7.1.11). Catalysed by 6-phosphofructokinase 1: 140805194, 140807040, 140814798, 140818129, 140822341, 140825896, 140834385.
D-myo-Inositol 1,4,5-trisphosphate <=> 1D-myo-Inositol 1,4-bisphosphate. D-myo-Inositol 1,4,5-trisphosphate + H2O <=> 1D-myo-Inositol 1,4-bisphosphate + Orthophosphate (R03394, EC 3.1.3.56). Catalysed by type I inositol polyphosphate 5-phosphatase IP5P1/2: 140811882.
1D-myo-Inositol 1,4-bisphosphate <=> myo-Inositol 4-phosphate. 1D-myo-Inositol 1,4-bisphosphate + H2O <=> myo-Inositol 4-phosphate + Orthophosphate (R03393, EC 3.1.3.57). Catalysed by 3'(2'), 5'-bisphosphate nucleotidase / inositol polyphosphate 1-phosphatase: 140841716.
myo-Inositol 4-phosphate <=> myo-Inositol. myo-Inositol 4-phosphate + H2O <=> myo-Inositol + Orthophosphate (R01186, EC 3.1.3.25). Catalysed by myo-inositol-1(or 4)-monophosphatase: 140829151; inositol-phosphate phosphatase / L-galactose 1-phosphate phosphatase: 140804709, 140812570, 140822187; inositol-phosphate phosphatase / L-galactose 1-phosphate phosphatase / histidinol-phosphatase: 140811973.
D-myo-Inositol 1,4,5-trisphosphate <=> 1D-myo-Inositol 1,3,4,5-tetrakisphosphate. 1D-myo-Inositol 1,3,4,5-tetrakisphosphate + H2O <=> D-myo-Inositol 1,4,5-trisphosphate + Orthophosphate (R03434, EC 3.1.3.62). Catalysed by multiple inositol-polyphosphate phosphatase / 2,3-bisphosphoglycerate 3-phosphatase: 140808141, 140824986.
1D-myo-Inositol 1,3,4,5-tetrakisphosphate <=> 1D-myo-Inositol 1,3,4-trisphosphate. ATP + 1D-myo-Inositol 1,3,4-trisphosphate <=> ADP + 1D-myo-Inositol 1,3,4,5-tetrakisphosphate (R03428, EC 2.7.1.159). Catalysed by inositol-1,3,4-trisphosphate 5/6-kinase / inositol-tetrakisphosphate 1-kinase: 140807163, 140817403, 140818038, 140821197; inositol-1,3,4-trisphosphate 5/6-kinase: 140823412.
D-myo-Inositol 1,4,5-trisphosphate <=> 1D-myo-Inositol 1,4,5,6-tetrakisphosphate. ATP + D-myo-Inositol 1,4,5-trisphosphate <=> ADP + 1D-myo-Inositol 1,4,5,6-tetrakisphosphate (R05800, EC 2.7.1.151). Catalysed by inositol-polyphosphate multikinase: 140823870, 140829952.
1D-myo-Inositol 1,4,5,6-tetrakisphosphate <=> 1D-myo-Inositol 1,3,4,5,6-pentakisphosphate. ATP + 1D-myo-Inositol 1,4,5,6-tetrakisphosphate <=> ADP + 1D-myo-Inositol 1,3,4,5,6-pentakisphosphate (R05801, EC 2.7.1.151). Catalysed by inositol-polyphosphate multikinase: 140823870, 140829952.
1D-myo-Inositol 3-phosphate <=> myo-Inositol. ATP + myo-Inositol <=> ADP + 1D-myo-Inositol 3-phosphate (R07279, EC 2.7.1.64). Catalysed by 1D-myo-inositol 3-kinase: 140836354.
Agmatine <=> N-Carbamoylputrescine. Agmatine + H2O <=> N-Carbamoylputrescine + Ammonia (R01416, EC 3.5.3.12). Catalysed by agmatine deiminase: 140823186.
N-Carbamoylputrescine <=> Putrescine. N-Carbamoylputrescine + H2O <=> Putrescine + CO2 + Ammonia (R01152, EC 3.5.1.53). Catalysed by N-carbamoylputrescine amidase: 140834079.
4-Aminobutyraldehyde <=> 4-Aminobutanoate. 4-Aminobutyraldehyde + NADP+ + H2O <=> 4-Aminobutanoate + NADPH + H+ (R01986, EC 1.2.1.3). Catalysed by aldehyde dehydrogenase (NAD+): 140806816, 140819682, 140822828, 140832861, 140832908, 140837425, 140840283; aldehyde dehydrogenase family 7 member A1: 140841197.
4-Aminobutyraldehyde <=> 4-Aminobutanoate. 4-Aminobutyraldehyde + NAD+ + H2O <=> 4-Aminobutanoate + NADH + H+ (R02549, EC 1.2.1.3). Catalysed by aldehyde dehydrogenase (NAD+): 140806816, 140819682, 140822828, 140832861, 140832908, 140837425, 140840283; aldehyde dehydrogenase family 7 member A1: 140841197.
N-Methylputrescine <=> 1-Methylpyrrolinium. N-Methylputrescine + Oxygen + H+ <=> 1-Methylpyrrolinium + Hydrogen peroxide + Ammonia (R04027, EC 1.4.3.21). Catalysed by primary-amine oxidase: 140811663, 140811664, 140811813, 140814730, 140819026, 140828867, 140828868, 140834619, 140834620, 140841243.
Spermidine <=> 1,3-Diaminopropane + 4-Aminobutyraldehyde. Spermidine + Oxygen + H2O <=> 1,3-Diaminopropane + 4-Aminobutyraldehyde + Hydrogen peroxide (R01914, EC 1.5.3.14). Catalysed by polyamine oxidase: 140812859, 140812862.
Spermidine <=> Putrescine. Spermidine + Oxygen + H2O <=> Putrescine + 3-Aminopropanal + Hydrogen peroxide (R09077, EC 1.5.3.17). Catalysed by polyamine oxidase: 140808784, 140811963, 140826363, 140841665.
3,4-Dihydroxymandelaldehyde <=> 3,4-Dihydroxyphenylethyleneglycol. 3,4-Dihydroxyphenylethyleneglycol + NAD+ <=> 3,4-Dihydroxymandelaldehyde + NADH + H+ (R04880, EC 1.1.1.1). Catalysed by S-(hydroxymethyl)glutathione dehydrogenase / alcohol dehydrogenase: 140807558, 140808012, 140816506, 140827955, 140830461; alcohol dehydrogenase class-P: 140812434, 140817135, 140819513, 140819779, 140832900.
L-Glutamate 5-semialdehyde <=> L-Glutamate. L-Glutamate 5-semialdehyde + NAD+ + H2O <=> L-Glutamate + NADH + H+ (R00245, EC 1.2.1.88). Catalysed by 1-pyrroline-5-carboxylate dehydrogenase: 140803239.
3'-Phosphoadenylyl sulfate <=> Adenylyl sulfate. 3'-Phosphoadenylyl sulfate + H2O <=> Adenylyl sulfate + Orthophosphate (R00508, EC 3.1.3.7). Catalysed by 3'(2'), 5'-bisphosphate nucleotidase: 140821962, 140836794, 140836970; 3'(2'), 5'-bisphosphate nucleotidase / inositol polyphosphate 1-phosphatase: 140841716.
alpha-D-Galactose 1-phosphate <=> UDP-alpha-D-galactose. UTP + alpha-D-Galactose 1-phosphate <=> Diphosphate + UDP-alpha-D-galactose (R00502, EC 2.7.7.64). Catalysed by UDP-sugar pyrophosphorylase: 140808038, 140816404, 140819662.
UDP-L-arabinose <=> UDP-L-arabinofuranose (R09009, EC 5.4.99.30). Catalysed by reversibly glycosylated polypeptide / UDP-arabinopyranose mutase: 140805169, 140806225, 140819646, 140821191, 140828262, 140829290, 140835002, 140837160, 140837198, 140840970.
Arabinan <=> L-Arabinose. Arabinan + H2O <=> Arabinan + L-Arabinose (R01762, EC 3.2.1.55). Catalysed by alpha-L-arabinofuranosidase: 140802967, 140815591, 140817717, 140826050.
UDP-D-galacturonate <=> Pectin. n UDP-D-galacturonate <=> n UDP + Pectin (R05191, EC 2.4.1.43). Catalysed by alpha-1,4-galacturonosyltransferase: 140803153, 140803154, 140803308, 140804044, 140804358, 140804372, 140804423, 140805731, 140806216, 140807112, 140816208, 140818636, 140822354, 140822779, 140822916, 140826817, 140839430, 140840192, 140840796.
Lactose <=> alpha-D-Glucose + D-Galactose. Lactose + H2O <=> alpha-D-Glucose + D-Galactose (R01678, EC 3.2.1.23). Catalysed by beta-galactosidase: 140803037; beta-galactosidase: 140803513.
UDP-alpha-D-galactose <=> alpha-D-Galactosyl-(1->3)-1D-myo-inositol. UDP-alpha-D-galactose + myo-Inositol <=> UDP + alpha-D-Galactosyl-(1->3)-1D-myo-inositol (R01192, EC 2.4.1.123). Catalysed by inositol 3-alpha-galactosyltransferase: 140807117, 140810018, 140815895, 140829512.
alpha-D-Galactosyl-(1->3)-1D-myo-inositol <=> Raffinose. alpha-D-Galactosyl-(1->3)-1D-myo-inositol + Sucrose <=> myo-Inositol + Raffinose (R02411, EC 2.4.1.82). Catalysed by raffinose synthase: 140811527, 140812051, 140818415, 140825395, 140825942, 140826522, 140832261, 140836253, 140838133, 140839529, 140842827.
Raffinose <=> Sucrose. Raffinose + H2O <=> D-Galactose + Sucrose (R01103, EC 3.2.1.22). Catalysed by alpha-galactosidase: 140807126, 140816457, 140819302, 140819303.
Raffinose <=> Melibiose. Raffinose + H2O <=> Melibiose + D-Fructose (R02410, EC 3.2.1.26). Catalysed by beta-fructofuranosidase: 140806927, 140807116, 140834627, 140839759; beta-fructofuranosidase: 140810151, 140821769, 140826554, 140826851, 140834433.
Melibiose <=> D-Glucose. Melibiose + H2O <=> D-Galactose + D-Glucose (R01101, EC 3.2.1.22). Catalysed by alpha-galactosidase: 140807126, 140816457, 140819302, 140819303.
Raffinose <=> Stachyose. alpha-D-Galactosyl-(1->3)-1D-myo-inositol + Raffinose <=> myo-Inositol + Stachyose (R03418, EC 2.4.1.67). Catalysed by stachyose synthetase: 140833474, 140840080, 140842334.
Stachyose <=> D-Gal alpha 1->6D-Gal alpha 1->6D-Glucose. Stachyose + H2O <=> D-Gal alpha 1->6D-Gal alpha 1->6D-Glucose + D-Fructose (R03635, EC 3.2.1.26). Catalysed by beta-fructofuranosidase: 140806927, 140807116, 140834627, 140839759; beta-fructofuranosidase: 140810151, 140821769, 140826554, 140826851, 140834433.
D-Gal alpha 1->6D-Gal alpha 1->6D-Glucose <=> D-Galactose. D-Gal alpha 1->6D-Gal alpha 1->6D-Glucose + H2O <=> D-Galactose + Melibiose (R05549, EC 3.2.1.22). Catalysed by alpha-galactosidase: 140807126, 140816457, 140819302, 140819303.
Raffinose <=> Stachyose. Stachyose + H2O <=> Raffinose + D-Galactose (R03634, EC 3.2.1.22). Catalysed by alpha-galactosidase: 140807126, 140816457, 140819302, 140819303.
1-Alkyl-2-acylglycerol <=> 1-Alkyl-2-acylglycerophosphoethanolamine. CDP-ethanolamine + 1-Alkyl-2-acylglycerol <=> CMP + 1-Alkyl-2-acylglycerophosphoethanolamine (R06364, EC 2.7.8.1). Catalysed by ethanolaminephosphotransferase: 140830568, 140834227.
sn-Glycerol 3-phosphate <=> Glycerol. sn-Glycerol 3-phosphate + H2O <=> Glycerol + Orthophosphate (R00841, EC 3.1.3.21). Catalysed by (DL)-glycerol-3-phosphatase: 140818328.
sn-Glycerol 3-phosphate <=> Glycerone phosphate. sn-Glycerol 3-phosphate + NAD+ <=> Glycerone phosphate + NADH + H+ (R00842, EC 1.1.1.8). Catalysed by glycerol-3-phosphate dehydrogenase (NAD+): 140808165, 140811982, 140814171, 140823477, 140840505.
sn-Glycerol 3-phosphate <=> Glycerol. ATP + Glycerol <=> ADP + sn-Glycerol 3-phosphate (R00847, EC 2.7.1.30). Catalysed by glycerol kinase: 140803442, 140819523.
sn-Glycerol 3-phosphate <=> Glycerone phosphate. sn-Glycerol 3-phosphate + FAD <=> Glycerone phosphate + FADH2 (R00848, EC 1.1.5.3). Catalysed by glycerol-3-phosphate dehydrogenase: 140823833.
2-Acetyl-1-alkyl-sn-glycero-3-phosphocholine <=> 1-Organyl-2-lyso-sn-glycero-3-phosphocholine. Acetyl-CoA + 1-Organyl-2-lyso-sn-glycero-3-phosphocholine <=> CoA + 2-Acetyl-1-alkyl-sn-glycero-3-phosphocholine (R03437, EC 2.3.1.67). Catalysed by lysophosphatidylcholine acyltransferase / lyso-PAF acetyltransferase: 140809544, 140811692, 140823413, 140832691, 140842750; lysophospholipid acyltransferase: 140825192, 140832103.
1-Organyl-2-lyso-sn-glycero-3-phosphocholine <=> 1-Radyl-2-acyl-sn-glycero-3-phosphocholine. Acyl-CoA + 1-Organyl-2-lyso-sn-glycero-3-phosphocholine <=> CoA + 1-Radyl-2-acyl-sn-glycero-3-phosphocholine (R03438, EC 2.3.1.23). Catalysed by lysophosphatidylcholine acyltransferase / lyso-PAF acetyltransferase: 140809544, 140811692, 140823413, 140832691, 140842750.
1-Organyl-2-lyso-sn-glycero-3-phosphocholine <=> 1-Radyl-2-acyl-sn-glycero-3-phosphocholine. 1-Radyl-2-acyl-sn-glycero-3-phosphocholine + H2O <=> 1-Organyl-2-lyso-sn-glycero-3-phosphocholine + Carboxylate (R07387, EC 3.1.1.4). Catalysed by secretory phospholipase A2: 140839691, 140842684; TAG lipase / steryl ester hydrolase / phospholipase A2 / LPA acyltransferase: 140802880, 140825331, 140832236.
1,2-Diacyl-sn-glycerol <=> Phosphatidate. ATP + 1,2-Diacyl-sn-glycerol <=> ADP + Phosphatidate (R02240, EC 2.7.1.107). Catalysed by diacylglycerol kinase (ATP): 140803016, 140804402, 140818051, 140822741, 140822786, 140829317, 140835031, 140836431, 140838328.
1,2-Diacyl-3-beta-D-galactosyl-sn-glycerol <=> 1,2-Diacyl-sn-glycerol. UDP-alpha-D-galactose + 1,2-Diacyl-sn-glycerol <=> UDP + 1,2-Diacyl-3-beta-D-galactosyl-sn-glycerol (R02691, EC 2.4.1.46). Catalysed by 1,2-diacylglycerol 3-beta-galactosyltransferase: 140807483, 140816983, 140825399, 140832267.
1,2-Diacyl-sn-glycerol <=> Triacylglycerol. Phospholipid + 1,2-Diacyl-sn-glycerol <=> Lysophospholipid + Triacylglycerol (R05333, EC 2.3.1.158). Catalysed by phospholipid:diacylglycerol acyltransferase: 140810862, 140818067, 140825850, 140839993, 140841183.
1,2-Diacyl-3-beta-D-galactosyl-sn-glycerol <=> Digalactosyl-diacylglycerol. 1,2-Diacyl-3-beta-D-galactosyl-sn-glycerol + UDP-alpha-D-galactose <=> Digalactosyl-diacylglycerol + UDP (R04469, EC 2.4.1.241). Catalysed by digalactosyldiacylglycerol synthase: 140821943, 140826611, 140826630, 140839739, 140842640.
1,2-Diacyl-3-beta-D-galactosyl-sn-glycerol <=> 1,2-Diacyl-3-O-[beta-D-galactosyl-(1->6)-beta-D-galactosyl]-sn-glycerol. 2 1,2-Diacyl-3-beta-D-galactosyl-sn-glycerol <=> 1,2-Diacyl-3-O-[beta-D-galactosyl-(1->6)-beta-D-galactosyl]-sn-glycerol + 1,2-Diacyl-sn-glycerol (R04472, EC 2.4.1.184). Catalysed by galactolipid galactosyltransferase: 140830805.
(6E)-8-Hydroxygeraniol <=> (6E)-8-Oxogeranial. (6E)-8-Hydroxygeraniol + 2 NADP+ <=> (6E)-8-Oxogeranial + 2 NADPH + 2 H+ (R08499, EC 1.1.1.324). Catalysed by 8-hydroxygeraniol dehydrogenase: 140815863, 140822894, 140822966, 140823509, 140824560, 140837202.
delta-Carotene <=> epsilon-Carotene (R07840, EC 5.5.1.18). Catalysed by lycopene epsilon-cyclase: 140825862.
3-(Methylthio)propanoate <=> 1,2-Dihydroxy-5-(methylthio)pent-1-en-3-one. 1,2-Dihydroxy-5-(methylthio)pent-1-en-3-one + Oxygen <=> 3-(Methylthio)propanoate + Formate + CO (R07363, EC 1.13.11.53). Catalysed by 1,2-dihydroxy-3-keto-5-methylthiopentene dioxygenase: 140826727, 140827899, 140828577.
Phytic acid <=> 1-Diphosinositol pentakisphosphate. ATP + Phytic acid <=> ADP + 1-Diphosinositol pentakisphosphate (R05799, EC 2.7.4.24). Catalysed by inositol-hexakisphosphate/diphosphoinositol-pentakisphosphate 1-kinase: 140826513, 140832224, 140832709.
5-PP-InsP5 <=> 1D-myo-Inositol 1,5-bis(diphosphate) 2,3,4,6-tetrakisphosphate. ATP + 5-PP-InsP5 <=> ADP + 1D-myo-Inositol 1,5-bis(diphosphate) 2,3,4,6-tetrakisphosphate (R08964, EC 2.7.4.24). Catalysed by inositol-hexakisphosphate/diphosphoinositol-pentakisphosphate 1-kinase: 140826513, 140832224, 140832709.
Pelargonidin <=> Pelargonidin 3-O-glucoside + UDP. Pelargonidin + UDP-glucose <=> Pelargonidin 3-O-glucoside + UDP (R06534, EC 2.4.1.115). Catalysed by anthocyanidin 3-O-glucosyltransferase: 140805902, 140825378.
